One subsystem of KBase model GCF_000439435.1, a genome-scale metabolic model of Spiroplasma taiwanense CT-1: 9 reactions.
The model file names no subsystems; reactions are grouped by the subsystem or pathway that their identifiers have in BiGG, VMH, KEGG or MetaCyc, so a group may be only a fragment of its pathway.

1. GTP 7,8-8,9-dihydrolase (diphosphate-forming), EC 3.5.4.25
   3 H2O + GTP → PPi + Formate + 3 H+ + 2,5-Diamino-6-(5'-phosphoribosylamino)-4-pyrimidineone  (cytosol)

2. 2,5-Diamino-6-hydroxy-4-(5-phosphoribosylamino)-pyrimidine 2-aminohydrolase, EC 3.5.4.26
   H2O + H+ + 2,5-Diamino-6-(5'-phosphoribosylamino)-4-pyrimidineone → NH3 + 5-Amino-6--5-phosphoribosylaminouracil  (cytosol)

3. 5-amino-6-(5-phosphoribitylamino)uracil:NADP+ 1'-oxidoreductase, EC 1.1.1.193
   NADPH + H+ + 5-Amino-6--5-phosphoribosylaminouracil → NADP + 5-Amino-6--5-phosphoribitylaminouracil  (cytosol)

4. pyrimidine phosphatase, EC 3.1.3.-, 3.1.3.104
   H2O + 5-Amino-6--5-phosphoribitylaminouracil → Phosphate + 4--1-D-Ribitylamino-5-aminouracil  (cytosol)

5. 5-amino-6-(D-ribitylamino)uracil butanedionetransferase, EC 2.5.1.78
   4--1-D-Ribitylamino-5-aminouracil + 3-4-dihydroxy-2-butanone4-phosphate → 2 H2O + Phosphate + H+ + 6-7-Dimethyl-8--1-D-ribityllumazine  (cytosol)

6. 6,7-Dimethyl-8-(1-D-ribityl)lumazine:6,7-dimethyl-8-(1-D-ribityl)lumazine 2,3-butanediyltransferase, EC 2.5.1.9
   H+ + 2 6-7-Dimethyl-8--1-D-ribityllumazine → Riboflavin + 4--1-D-Ribitylamino-5-aminouracil  (cytosol)

7. Riboflavin-5-phosphate phosphohydrolase (acid optimum), EC 3.1.3.-, 3.1.3.102, 3.1.3.2
   Phosphate + Riboflavin → H2O + FMN  (cytosol)

8. FAD nucleotidohydrolase, EC 3.6.1.18, 3.6.1.9
   AMP + FMN + 2 H+ → H2O + FAD  (cytosol)

9. D-ribulose 5-phosphate formate-lyase (L-3,4-dihydroxybutan-2-one 4-phosphate-forming), EC 4.1.99.12
   D-Ribulose5-phosphate → Formate + H+ + 3-4-dihydroxy-2-butanone4-phosphate  (cytosol)

Subsystem: Riboflavin metabolism